Metabolic pathways - Serratia plymuthica AS9 (part 2 of 10)
KEGG pathway srr01100
Organism: Serratia plymuthica AS9 (Prokaryotes > Bacteria > Enterobacteria > Serratia)
Genes are placed on KEGG's reference pathway by orthology. The organism may not use every step.

De novo purine biosynthesis, PRPP + glutamine => IMP (module M00048, complete in this genome):
10) 1-(5'-Phosphoribosyl)-5-amino-4-imidazolecarboxamide <=> 1-(5'-Phosphoribosyl)-5-formamido-4-imidazolecarboxamide. 10-Formyltetrahydrofolate + 1-(5'-Phosphoribosyl)-5-amino-4-imidazolecarboxamide <=> Tetrahydrofolate + 1-(5'-Phosphoribosyl)-5-formamido-4-imidazolecarboxamide (R04560, EC 2.1.2.3). Catalysed by phosphoribosylaminoimidazolecarboxamide formyltransferase / IMP cyclohydrolase: SerAS9_0255.
11) 1-(5'-Phosphoribosyl)-5-formamido-4-imidazolecarboxamide <=> IMP. IMP + H2O <=> 1-(5'-Phosphoribosyl)-5-formamido-4-imidazolecarboxamide (R01127, EC 3.5.4.10). Catalysed by phosphoribosylaminoimidazolecarboxamide formyltransferase / IMP cyclohydrolase: SerAS9_0255.

Pentose phosphate pathway (Pentose phosphate cycle) (module M00004, complete in this genome):
1) beta-D-Glucose 6-phosphate <=> D-Glucono-1,5-lactone 6-phosphate. beta-D-Glucose 6-phosphate + NADP+ <=> D-Glucono-1,5-lactone 6-phosphate + NADPH + H+ (R02736, EC 1.1.1.363, 1.1.1.49). Catalysed by glucose-6-phosphate 1-dehydrogenase: SerAS9_2860. Alternatively: beta-D-Glucose 6-phosphate + NAD+ <=> D-Glucono-1,5-lactone 6-phosphate + NADH + H+ (R10907, EC 1.1.1.363, 1.1.1.388). Catalysed by glucose-6-phosphate 1-dehydrogenase: SerAS9_2860; NAD+ dependent glucose-6-phosphate dehydrogenase: SerAS9_0085.
2) D-Glucono-1,5-lactone 6-phosphate <=> 6-Phospho-D-gluconate. D-Glucono-1,5-lactone 6-phosphate + H2O <=> 6-Phospho-D-gluconate (R02035, EC 3.1.1.31). Catalysed by 6-phosphogluconolactonase: SerAS9_1275, SerAS9_4478.
3) 6-Phospho-D-gluconate <=> D-Ribulose 5-phosphate. 6-Phospho-D-gluconate + NADP+ <=> D-Ribulose 5-phosphate + CO2 + NADPH + H+ (R01528, EC 1.1.1.44). Catalysed by 6-phosphogluconate dehydrogenase: SerAS9_1579. Alternatively: 6-Phospho-D-gluconate + NAD+ <=> D-Ribulose 5-phosphate + CO2 + NADH + H+ (R10221, EC 1.1.1.343). Catalysed by 6-phosphogluconate dehydrogenase: SerAS9_1579.
4) D-Ribulose 5-phosphate <=> D-Xylulose 5-phosphate (R01529, EC 5.1.3.1). Catalysed by ribulose-phosphate 3-epimerase: SerAS9_4693.
5) From the product of step 3: D-Ribulose 5-phosphate <=> D-Ribose 5-phosphate. D-Ribose 5-phosphate <=> D-Ribulose 5-phosphate (R01056, EC 5.3.1.6). Catalysed by ribose 5-phosphate isomerase A: SerAS9_4130.
6) D-Ribose 5-phosphate + D-Xylulose 5-phosphate <=> Sedoheptulose 7-phosphate + D-Glyceraldehyde 3-phosphate. Sedoheptulose 7-phosphate + D-Glyceraldehyde 3-phosphate <=> D-Ribose 5-phosphate + D-Xylulose 5-phosphate (R01641, EC 2.2.1.1). Catalysed by transketolase: SerAS9_3671, SerAS9_4160.
7) Sedoheptulose 7-phosphate + D-Glyceraldehyde 3-phosphate <=> D-Erythrose 4-phosphate + D-Fructose 6-phosphate (R08575, EC 2.2.1.2). Catalysed by transaldolase: SerAS9_0628, SerAS9_3670.
8) D-Erythrose 4-phosphate + D-Xylulose 5-phosphate <=> D-Fructose 6-phosphate + D-Glyceraldehyde 3-phosphate. D-Fructose 6-phosphate + D-Glyceraldehyde 3-phosphate <=> D-Erythrose 4-phosphate + D-Xylulose 5-phosphate (R01067, EC 2.2.1.1). Catalysed by transketolase: SerAS9_3671, SerAS9_4160.
9) D-Fructose 6-phosphate <=> alpha-D-Glucose 6-phosphate. alpha-D-Glucose 6-phosphate <=> D-Fructose 6-phosphate (R13199, EC 5.3.1.9). Catalysed by glucose-6-phosphate isomerase: SerAS9_4579.
10) alpha-D-Glucose 6-phosphate <=> beta-D-Glucose 6-phosphate (R02739, EC 5.1.3.15, 5.3.1.9). Catalysed by glucose-6-phosphate 1-epimerase: SerAS9_2760; glucose-6-phosphate isomerase: SerAS9_4579.

Valine/isoleucine biosynthesis, pyruvate => valine / 2-oxobutanoate => isoleucine (module M00019, complete in this genome):
1) Pyruvate <=> (S)-2-Acetolactate. (S)-2-Acetolactate + CO2 <=> 2 Pyruvate (R00226, EC 2.2.1.6). Catalysed by acetolactate synthase I/II/III large subunit: SerAS9_0668, SerAS9_0682, SerAS9_3491, SerAS9_3625, SerAS9_4162, SerAS9_4853; acetolactate synthase I/III small subunit: SerAS9_0667, SerAS9_0683; acetolactate synthase II small subunit: SerAS9_4852.
2) (S)-2-Acetolactate <=> 3-Hydroxy-3-methyl-2-oxobutanoic acid (R05071, EC 1.1.1.86). Catalysed by ketol-acid reductoisomerase: SerAS9_4846.
3) 3-Hydroxy-3-methyl-2-oxobutanoic acid => (R)-2,3-Dihydroxy-3-methylbutanoate. (R)-2,3-Dihydroxy-3-methylbutanoate + NADP+ <=> 3-Hydroxy-3-methyl-2-oxobutanoic acid + NADPH + H+ (R04440, EC 1.1.1.86). Catalysed by ketol-acid reductoisomerase: SerAS9_4846.
- Alternative to steps 2-3: (S)-2-Acetolactate => (R)-2,3-Dihydroxy-3-methylbutanoate. (R)-2,3-Dihydroxy-3-methylbutanoate + NADP+ <=> (S)-2-Acetolactate + NADPH + H+ (R04439, EC 1.1.1.86). Catalysed by ketol-acid reductoisomerase: SerAS9_4846.
4) (R)-2,3-Dihydroxy-3-methylbutanoate <=> 3-Methyl-2-oxobutanoic acid. (R)-2,3-Dihydroxy-3-methylbutanoate <=> 3-Methyl-2-oxobutanoic acid + H2O (R04441, EC 4.2.1.9). Catalysed by dihydroxy-acid dehydratase: SerAS9_4302, SerAS9_4850.
5) 3-Methyl-2-oxobutanoic acid <=> L-Valine. L-Valine + 2-Oxoglutarate <=> 3-Methyl-2-oxobutanoic acid + L-Glutamate (R01214, EC 2.6.1.42). Catalysed by branched-chain amino acid aminotransferase: SerAS9_4297, SerAS9_4851.
6) New starting compound: 2-Oxobutanoate <=> (S)-2-Aceto-2-hydroxybutanoate. Pyruvate + 2-Oxobutanoate <=> (S)-2-Aceto-2-hydroxybutanoate + CO2 (R08648, EC 2.2.1.6). Catalysed by acetolactate synthase I/II/III large subunit: SerAS9_0668, SerAS9_0682, SerAS9_3491, SerAS9_3625, SerAS9_4162, SerAS9_4853; acetolactate synthase I/III small subunit: SerAS9_0667, SerAS9_0683; acetolactate synthase II small subunit: SerAS9_4852.
7) (S)-2-Aceto-2-hydroxybutanoate <=> (R)-3-Hydroxy-3-methyl-2-oxopentanoate (R05069, EC 1.1.1.86). Catalysed by ketol-acid reductoisomerase: SerAS9_4846.
8) (R)-3-Hydroxy-3-methyl-2-oxopentanoate => (R)-2,3-Dihydroxy-3-methylpentanoate. (R)-2,3-Dihydroxy-3-methylpentanoate + NADP+ <=> (R)-3-Hydroxy-3-methyl-2-oxopentanoate + NADPH + H+ (R05068, EC 1.1.1.86). Catalysed by ketol-acid reductoisomerase: SerAS9_4846.
9) (R)-2,3-Dihydroxy-3-methylpentanoate <=> (S)-3-Methyl-2-oxopentanoic acid. (R)-2,3-Dihydroxy-3-methylpentanoate <=> (S)-3-Methyl-2-oxopentanoic acid + H2O (R05070, EC 4.2.1.9). Catalysed by dihydroxy-acid dehydratase: SerAS9_4302, SerAS9_4850.
10) (S)-3-Methyl-2-oxopentanoic acid <=> L-Isoleucine. L-Isoleucine + 2-Oxoglutarate <=> (S)-3-Methyl-2-oxopentanoic acid + L-Glutamate (R02199, EC 2.6.1.42). Catalysed by branched-chain amino acid aminotransferase: SerAS9_4297, SerAS9_4851.

Methionine salvage pathway (module M00034, complete in this genome):
1) L-Methionine <=> S-Adenosyl-L-methionine. Orthophosphate + Diphosphate + S-Adenosyl-L-methionine <=> ATP + L-Methionine + H2O (R00177, EC 2.5.1.6). Catalysed by S-adenosylmethionine synthetase: SerAS9_4182.
2) S-Adenosyl-L-methionine <=> S-Adenosylmethioninamine. S-Adenosyl-L-methionine + H+ <=> S-Adenosylmethioninamine + CO2 (R00178, EC 4.1.1.50). Catalysed by S-adenosylmethionine decarboxylase: SerAS9_4209.
3) S-Adenosylmethioninamine <=> 5'-Methylthioadenosine. S-Adenosylmethioninamine + Putrescine <=> 5'-Methylthioadenosine + Spermidine (R01920, EC 2.5.1.16). Catalysed by spermidine synthase: SerAS9_4208.
4) 5'-Methylthioadenosine <=> 5-Methylthio-D-ribose. 5'-Methylthioadenosine + H2O <=> Adenine + 5-Methylthio-D-ribose (R01401, EC 3.2.2.9). Catalysed by adenosylhomocysteine nucleosidase: SerAS9_0721, SerAS9_1609.
5) 5-Methylthio-D-ribose <=> S-Methyl-5-thio-D-ribose 1-phosphate. ATP + 5-Methylthio-D-ribose <=> ADP + S-Methyl-5-thio-D-ribose 1-phosphate (R04143, EC 2.7.1.100). Catalysed by 5-methylthioribose kinase: SerAS9_0870.
- Alternative to steps 4-5: 5'-Methylthioadenosine <=> S-Methyl-5-thio-D-ribose 1-phosphate. 5'-Methylthioadenosine + Orthophosphate <=> Adenine + S-Methyl-5-thio-D-ribose 1-phosphate (R01402, EC 2.4.2.28). Catalysed by purine-nucleoside/S-methyl-5'-thioadenosine phosphorylase / adenosine deaminase: SerAS9_0809.
6) S-Methyl-5-thio-D-ribose 1-phosphate <=> S-Methyl-5-thio-D-ribulose 1-phosphate (R04420, EC 5.3.1.23). Catalysed by methylthioribose-1-phosphate isomerase: SerAS9_0869.
7) S-Methyl-5-thio-D-ribulose 1-phosphate <=> 2,3-Diketo-5-methylthiopentyl-1-phosphate. S-Methyl-5-thio-D-ribulose 1-phosphate <=> 2,3-Diketo-5-methylthiopentyl-1-phosphate + H2O (R07392, EC 4.2.1.109). Catalysed by methylthioribulose-1-phosphate dehydratase: SerAS9_0866.
8) 2,3-Diketo-5-methylthiopentyl-1-phosphate <=> 2-Hydroxy-3-keto-5-methylthiopentenyl-1-phosphate. Reaction R07393. No gene is listed for this step.
9) 2-Hydroxy-3-keto-5-methylthiopentenyl-1-phosphate <=> 1,2-Dihydroxy-5-(methylthio)pent-1-en-3-one. Reaction R07394. No gene is listed for this step.
- Alternative to steps 8-9: 2,3-Diketo-5-methylthiopentyl-1-phosphate <=> 1,2-Dihydroxy-5-(methylthio)pent-1-en-3-one. 2,3-Diketo-5-methylthiopentyl-1-phosphate + H2O <=> 1,2-Dihydroxy-5-(methylthio)pent-1-en-3-one + Orthophosphate (R07395, EC 3.1.3.77). Catalysed by enolase-phosphatase E1: SerAS9_0867.
10) 1,2-Dihydroxy-5-(methylthio)pent-1-en-3-one <=> 4-Methylthio-2-oxobutanoic acid. 1,2-Dihydroxy-5-(methylthio)pent-1-en-3-one + Oxygen <=> 4-Methylthio-2-oxobutanoic acid + Formate (R07364, EC 1.13.11.54). Catalysed by 1,2-dihydroxy-3-keto-5-methylthiopentene dioxygenase: SerAS9_0868.
11) 4-Methylthio-2-oxobutanoic acid <=> L-Methionine. 4-Methylthio-2-oxobutanoic acid + L-Glutamate <=> L-Methionine + 2-Oxoglutarate (R07396, EC 2.6.1.57). Catalysed by aromatic-amino-acid transaminase: SerAS9_3161, SerAS9_4548.

Heme biosynthesis, plants and bacteria, glutamate => heme (module M00121, complete in this genome):
1) L-Glutamate <=> L-Glutamyl-tRNA(Glu). tRNA(Glu) + L-Glutamate + ATP <=> L-Glutamyl-tRNA(Glu) + Diphosphate + AMP (R05578, EC 6.1.1.17). Catalysed by glutamyl-tRNA synthetase: SerAS9_3610.
2) L-Glutamyl-tRNA(Glu) <=> (S)-4-Amino-5-oxopentanoate. L-Glutamyl-tRNA(Glu) + NADPH + H+ <=> (S)-4-Amino-5-oxopentanoate + tRNA(Glu) + NADP+ (R04109, EC 1.2.1.70). Catalysed by glutamyl-tRNA reductase: SerAS9_1941.
3) (S)-4-Amino-5-oxopentanoate <=> 5-Aminolevulinate. 5-Aminolevulinate <=> (S)-4-Amino-5-oxopentanoate (R02272, EC 5.4.3.8). Catalysed by glutamate-1-semialdehyde 2,1-aminomutase: SerAS9_0716.
4) 5-Aminolevulinate <=> Porphobilinogen. 2 5-Aminolevulinate <=> Porphobilinogen + 2 H2O (R00036, EC 4.2.1.24). Catalysed by porphobilinogen synthase: SerAS9_0211.
5) Porphobilinogen <=> Hydroxymethylbilane. 4 Porphobilinogen + H2O <=> Hydroxymethylbilane + 4 Ammonia (R00084, EC 2.5.1.61). Catalysed by hydroxymethylbilane synthase: SerAS9_0139.
6) Hydroxymethylbilane <=> Uroporphyrinogen III. Hydroxymethylbilane <=> Uroporphyrinogen III + H2O (R03165, EC 4.2.1.75). Catalysed by uroporphyrinogen-III synthase: SerAS9_0138.
7) Uroporphyrinogen III <=> Coproporphyrinogen III. Uroporphyrinogen III <=> Coproporphyrinogen III + 4 CO2 (R03197, EC 4.1.1.37). Catalysed by uroporphyrinogen decarboxylase: SerAS9_0249.
8) Coproporphyrinogen III <=> Protoporphyrinogen IX. Coproporphyrinogen III + Oxygen <=> Protoporphyrinogen IX + 2 CO2 + 2 H2O (R03220, EC 1.3.3.3). Catalysed by coproporphyrinogen III oxidase: SerAS9_3658. Alternatively: Coproporphyrinogen III + 2 S-Adenosyl-L-methionine <=> Protoporphyrinogen IX + 2 CO2 + 2 L-Methionine + 2 5'-Deoxyadenosine (R06895, EC 1.3.98.3). Catalysed by oxygen-independent coproporphyrinogen III oxidase: SerAS9_4970.
9) Protoporphyrinogen IX <=> Protoporphyrin. Protoporphyrinogen IX + 3 Quinone <=> Protoporphyrin + 3 Hydroquinone (R09489, EC 1.3.5.3). Catalysed by menaquinone-dependent protoporphyrinogen oxidase: SerAS9_0222.
10) Protoporphyrin <=> Heme. Protoporphyrin + Fe2+ <=> Heme + 2 H+ (R00310, EC 4.98.1.1). Catalysed by protoporphyrin/coproporphyrin ferrochelatase: SerAS9_1071.

Prodigiosin biosynthesis, L-proline => prodigiosin (module M00837, complete in this genome):
1) L-Proline <=> L-Prolyl-[pcp]. L-Proline + Peptidyl-carrier protein + ATP <=> L-Prolyl-[pcp] + AMP + Diphosphate (R06746, EC 6.2.1.53). Catalysed by L-proline---[L-prolyl-carrier protein] ligase: SerAS9_1745; peptidyl carrier protein: SerAS9_1747.
2) L-Prolyl-[pcp] <=> Pyrrole-2-carbonyl-[pcp]. L-Prolyl-[pcp] + 2 Electron-transferring flavoprotein <=> Pyrrole-2-carbonyl-[pcp] + 2 Reduced electron-transferring flavoprotein (R06747, EC 1.3.8.14). Catalysed by L-prolyl-PCP dehydrogenase: SerAS9_1753.
3) Pyrrole-2-carbonyl-[pcp] <=> Pyrrolyl-2-carboxyl-S-[acyl-carrier protein]. Pyrrole-2-carbonyl-[pcp] + Acyl-carrier protein <=> Pyrrolyl-2-carboxyl-S-[acyl-carrier protein] + Peptidyl-carrier protein (R11665, EC 2.3.1.-). Catalysed by beta-ketoacyl ACP synthase: SerAS9_1744.
4) Pyrrolyl-2-carboxyl-S-[acyl-carrier protein] <=> 4-Hydroxy-2,2'-bipyrrole-5-methanol. Pyrrolyl-2-carboxyl-S-[acyl-carrier protein] + Malonyl-CoA + L-Serine <=> 4-Hydroxy-2,2'-bipyrrole-5-methanol + CoA + Acyl-carrier protein + 2 CO2 + H2O (R11667). Catalysed by 4-hydroxy-2,2'-bipyrrole-5-methanol synthase: SerAS9_1746.
5) 4-Hydroxy-2,2'-bipyrrole-5-methanol <=> 4-Hydroxy-2,2'-bipyrrole-5-carbaldehyde. 4-Hydroxy-2,2'-bipyrrole-5-methanol + NADP+ <=> 4-Hydroxy-2,2'-bipyrrole-5-carbaldehyde + NADPH + H+ (R11668). Catalysed by 4-hydroxy-2,2'-bipyrrole-5-methanol dehydrogenase: SerAS9_1741. Alternatively: 4-Hydroxy-2,2'-bipyrrole-5-methanol + NAD+ <=> 4-Hydroxy-2,2'-bipyrrole-5-carbaldehyde + NADH + H+ (R11669). Catalysed by 4-hydroxy-2,2'-bipyrrole-5-methanol dehydrogenase: SerAS9_1741.
6) 4-Hydroxy-2,2'-bipyrrole-5-carbaldehyde <=> 4-Methoxy-2,2'-bipyrrole-5-carbaldehyde. 4-Hydroxy-2,2'-bipyrrole-5-carbaldehyde + S-Adenosyl-L-methionine <=> 4-Methoxy-2,2'-bipyrrole-5-carbaldehyde + S-Adenosyl-L-homocysteine (R11670, EC 2.1.1.-). Catalysed by 4-hydroxy-2,2'-bipyrrole-5-carbaldehyde O-methyltransferase: SerAS9_1748.
7) New starting compound: trans-2-Octenal <=> (S)-3-Acetyloctanal. Pyruvate + trans-2-Octenal <=> (S)-3-Acetyloctanal + CO2 (R11141, EC 2.2.1.12). Catalysed by 3-acetyloctanal synthase: SerAS9_1750.
8) (S)-3-Acetyloctanal <=> 2-Methyl-3-n-amyl-dihydropyrrole. (S)-3-Acetyloctanal + Amino acid <=> 2-Methyl-3-n-amyl-dihydropyrrole + 2-Oxo acid (R11672, EC 2.6.1.-). Catalysed by 3-acetyloctanal aminotransferase: SerAS9_1749.
9) 2-Methyl-3-n-amyl-dihydropyrrole <=> 2-Methyl-3-n-amyl-pyrrole. 2-Methyl-3-n-amyl-dihydropyrrole + FAD <=> 2-Methyl-3-n-amyl-pyrrole + FADH2 (R11661). Catalysed by 2-methyl-3-n-amyl-dihydropyrrolel dehydrogenase: SerAS9_1752.
10) 4-Methoxy-2,2'-bipyrrole-5-carbaldehyde + 2-Methyl-3-n-amyl-pyrrole <=> Prodigiosin. 4-Methoxy-2,2'-bipyrrole-5-carbaldehyde + 2-Methyl-3-n-amyl-pyrrole + ATP <=> Prodigiosin + ADP + Orthophosphate (R11662). Catalysed by prodigiosin/undecylprodigiosin synthetase: SerAS9_1751.

Histidine biosynthesis, PRPP => histidine (module M00026, complete in this genome):
1) 5-Phospho-alpha-D-ribose 1-diphosphate <=> 1-(5-Phospho-D-ribosyl)-ATP. 1-(5-Phospho-D-ribosyl)-ATP + Diphosphate <=> ATP + 5-Phospho-alpha-D-ribose 1-diphosphate (R01071, EC 2.4.2.17). Catalysed by ATP phosphoribosyltransferase: SerAS9_1587.
2) 1-(5-Phospho-D-ribosyl)-ATP <=> Phosphoribosyl-AMP. 1-(5-Phospho-D-ribosyl)-ATP + H2O <=> Phosphoribosyl-AMP + Diphosphate (R04035, EC 3.6.1.31). Catalysed by phosphoribosyl-AMP cyclohydrolase / phosphoribosyl-ATP pyrophosphohydrolase: SerAS9_1580.
3) Phosphoribosyl-AMP <=> 5-(5-Phospho-D-ribosylaminoformimino)-1-(5-phosphoribosyl)-imidazole-4-carboxamide. Phosphoribosyl-AMP + H2O <=> 5-(5-Phospho-D-ribosylaminoformimino)-1-(5-phosphoribosyl)-imidazole-4-carboxamide (R04037, EC 3.5.4.19). Catalysed by phosphoribosyl-AMP cyclohydrolase / phosphoribosyl-ATP pyrophosphohydrolase: SerAS9_1580.
4) 5-(5-Phospho-D-ribosylaminoformimino)-1-(5-phosphoribosyl)-imidazole-4-carboxamide <=> N-(5'-Phospho-D-1'-ribulosylformimino)-5-amino-1-(5''-phospho-D-ribosyl)-4-imidazolecarboxamide (R04640, EC 5.3.1.16). Catalysed by phosphoribosylformimino-5-aminoimidazole carboxamide ribotide isomerase: SerAS9_1582.
5) N-(5'-Phospho-D-1'-ribulosylformimino)-5-amino-1-(5''-phospho-D-ribosyl)-4-imidazolecarboxamide <=> D-erythro-1-(Imidazol-4-yl)glycerol 3-phosphate. N-(5'-Phospho-D-1'-ribulosylformimino)-5-amino-1-(5''-phospho-D-ribosyl)-4-imidazolecarboxamide + L-Glutamine <=> D-erythro-1-(Imidazol-4-yl)glycerol 3-phosphate + 1-(5'-Phosphoribosyl)-5-amino-4-imidazolecarboxamide + L-Glutamate (R04558, EC 4.3.2.10). Catalysed by imidazole glycerol-phosphate synthase subunit HisF: SerAS9_1581; imidazole glycerol-phosphate synthase subunit HisH: SerAS9_1583.
6) D-erythro-1-(Imidazol-4-yl)glycerol 3-phosphate <=> 3-(Imidazol-4-yl)-2-oxopropyl phosphate. D-erythro-1-(Imidazol-4-yl)glycerol 3-phosphate <=> 3-(Imidazol-4-yl)-2-oxopropyl phosphate + H2O (R03457, EC 4.2.1.19). Catalysed by imidazoleglycerol-phosphate dehydratase / histidinol-phosphatase: SerAS9_1584.
7) 3-(Imidazol-4-yl)-2-oxopropyl phosphate <=> L-Histidinol phosphate. L-Histidinol phosphate + 2-Oxoglutarate <=> 3-(Imidazol-4-yl)-2-oxopropyl phosphate + L-Glutamate (R03243, EC 2.6.1.9). Catalysed by histidinol-phosphate aminotransferase: SerAS9_1585, SerAS9_2023.
8) L-Histidinol phosphate <=> L-Histidinol. L-Histidinol phosphate + H2O <=> L-Histidinol + Orthophosphate (R03013, EC 3.1.3.15). Catalysed by imidazoleglycerol-phosphate dehydratase / histidinol-phosphatase: SerAS9_1584.
9) L-Histidinol <=> L-Histidinal. L-Histidinol + NAD+ <=> L-Histidinal + NADH + H+ (R03012, EC 1.1.1.23). Catalysed by histidinol dehydrogenase: SerAS9_1586, SerAS9_2030.
10) L-Histidinal <=> L-Histidine. L-Histidinal + H2O + NAD+ <=> L-Histidine + NADH + H+ (R01163, EC 1.1.1.23). Catalysed by histidinol dehydrogenase: SerAS9_1586, SerAS9_2030.

KDO2-lipid A biosynthesis, Raetz pathway, LpxL-LpxM type (module M00060, complete in this genome):
1) UDP-N-acetyl-alpha-D-glucosamine <=> UDP-3-O-(3-hydroxytetradecanoyl)-N-acetylglucosamine. (3R)-3-Hydroxytetradecanoyl-[acyl-carrier protein] + UDP-N-acetyl-alpha-D-glucosamine <=> Acyl-carrier protein + UDP-3-O-(3-hydroxytetradecanoyl)-N-acetylglucosamine (R04567, EC 2.3.1.129). Catalysed by UDP-N-acetylglucosamine acyltransferase: SerAS9_2312, SerAS9_3967.
2) UDP-3-O-(3-hydroxytetradecanoyl)-N-acetylglucosamine <=> UDP-3-O-(3-hydroxytetradecanoyl)-D-glucosamine. UDP-3-O-(3-hydroxytetradecanoyl)-N-acetylglucosamine + H2O <=> UDP-3-O-(3-hydroxytetradecanoyl)-D-glucosamine + Acetate (R04587, EC 3.5.1.108). Catalysed by UDP-3-O-[3-hydroxymyristoyl] N-acetylglucosamine deacetylase: SerAS9_0701.
3) UDP-3-O-(3-hydroxytetradecanoyl)-D-glucosamine <=> UDP-2,3-bis(3-hydroxytetradecanoyl)glucosamine. UDP-3-O-(3-hydroxytetradecanoyl)-D-glucosamine + (3R)-3-Hydroxytetradecanoyl-[acyl-carrier protein] <=> UDP-2,3-bis(3-hydroxytetradecanoyl)glucosamine + Acyl-carrier protein (R04550, EC 2.3.1.191). Catalysed by UDP-3-O-[3-hydroxymyristoyl] glucosamine N-acyltransferase: SerAS9_3969.
4) UDP-2,3-bis(3-hydroxytetradecanoyl)glucosamine <=> Lipid X. UDP-2,3-bis(3-hydroxytetradecanoyl)glucosamine + H2O <=> UMP + Lipid X (R04549, EC 3.6.1.54). Catalysed by UDP-2,3-diacylglucosamine hydrolase: SerAS9_1093.
5) UDP-2,3-bis(3-hydroxytetradecanoyl)glucosamine + Lipid X <=> Lipid A disaccharide. UDP-2,3-bis(3-hydroxytetradecanoyl)glucosamine + Lipid X <=> UDP + Lipid A disaccharide (R04606, EC 2.4.1.182). Catalysed by lipid-A-disaccharide synthase: SerAS9_3966.
6) Lipid A disaccharide <=> 2,3,2'3'-Tetrakis(3-hydroxytetradecanoyl)-D-glucosaminyl-1,6-beta-D-glucosamine 1,4'-bisphosphate. ATP + Lipid A disaccharide <=> ADP + 2,3,2'3'-Tetrakis(3-hydroxytetradecanoyl)-D-glucosaminyl-1,6-beta-D-glucosamine 1,4'-bisphosphate (R04657, EC 2.7.1.130). Catalysed by tetraacyldisaccharide 4'-kinase: SerAS9_1684.
7) 2,3,2'3'-Tetrakis(3-hydroxytetradecanoyl)-D-glucosaminyl-1,6-beta-D-glucosamine 1,4'-bisphosphate <=> 3-Deoxy-D-manno-octulosonyl-lipid IV(A). 2,3,2'3'-Tetrakis(3-hydroxytetradecanoyl)-D-glucosaminyl-1,6-beta-D-glucosamine 1,4'-bisphosphate + CMP-3-deoxy-D-manno-octulosonate <=> 3-Deoxy-D-manno-octulosonyl-lipid IV(A) + CMP (R04658, EC 2.4.99.12). Catalysed by 3-deoxy-D-manno-octulosonic-acid transferase: SerAS9_4933.
8) 3-Deoxy-D-manno-octulosonyl-lipid IV(A) <=> KDO2-lipid IVA. 3-Deoxy-D-manno-octulosonyl-lipid IV(A) + CMP-3-deoxy-D-manno-octulosonate <=> KDO2-lipid IVA + CMP (R05074, EC 2.4.99.13). Catalysed by 3-deoxy-D-manno-octulosonic-acid transferase: SerAS9_4933.
9) KDO2-lipid IVA <=> Lauroyl-KDO2-lipid IV(A). Dodecanoyl-[acyl-carrier protein] + KDO2-lipid IVA <=> Lauroyl-KDO2-lipid IV(A) + Acyl-carrier protein (R05146, EC 2.3.1.241). Catalysed by Kdo2-lipid IVA lauroyltransferase/acyltransferase: SerAS9_1829.
10) Lauroyl-KDO2-lipid IV(A) <=> KDO2-lipid A. Tetradecanoyl-[acp] + Lauroyl-KDO2-lipid IV(A) <=> KDO2-lipid A + Acyl-carrier protein (R05075, EC 2.3.1.243). Catalysed by lauroyl-Kdo2-lipid IVA myristoyltransferase: SerAS9_2864.

Glycolysis (Embden-Meyerhof pathway), glucose => pyruvate (module M00001, complete in this genome):
1) alpha-D-Glucose <=> alpha-D-Glucose 6-phosphate. ATP + alpha-D-Glucose <=> ADP + alpha-D-Glucose 6-phosphate (R01786, EC 2.7.1.2). Catalysed by glucokinase: SerAS9_3600.
2) alpha-D-Glucose 6-phosphate <=> D-Fructose 6-phosphate. Reaction R13199 (SerAS9_4579), as in step 9 of module M00004.
3) D-Fructose 6-phosphate <=> D-Fructose 1,6-bisphosphate. ATP + D-Fructose 6-phosphate <=> ADP + D-Fructose 1,6-bisphosphate (R00756, EC 2.7.1.11). Catalysed by 6-phosphofructokinase 1: SerAS9_2212, SerAS9_4903.
4) D-Fructose 1,6-bisphosphate <=> Glycerone phosphate + D-Glyceraldehyde 3-phosphate (R01068, EC 4.1.2.13). Catalysed by fructose-bisphosphate aldolase, class II: SerAS9_0955, SerAS9_2209, SerAS9_4151; fructose-bisphosphate aldolase, class I: SerAS9_3774.
5) Glycerone phosphate <=> D-Glyceraldehyde 3-phosphate. D-Glyceraldehyde 3-phosphate <=> Glycerone phosphate (R01015, EC 5.3.1.1). Catalysed by triosephosphate isomerase (TIM): SerAS9_4901.
6) D-Glyceraldehyde 3-phosphate <=> 3-Phospho-D-glyceroyl phosphate. D-Glyceraldehyde 3-phosphate + Orthophosphate + NAD+ <=> 3-Phospho-D-glyceroyl phosphate + NADH + H+ (R01061, EC 1.2.1.12). Catalysed by glyceraldehyde 3-phosphate dehydrogenase (phosphorylating): SerAS9_2759, SerAS9_3205.
7) 3-Phospho-D-glyceroyl phosphate <=> 3-Phospho-D-glycerate. ATP + 3-Phospho-D-glycerate <=> ADP + 3-Phospho-D-glyceroyl phosphate (R01512, EC 2.7.2.3). Catalysed by phosphoglycerate kinase: SerAS9_4152.
8) 3-Phospho-D-glycerate <=> 2-Phospho-D-glycerate. 2-Phospho-D-glycerate <=> 3-Phospho-D-glycerate (R01518, EC 5.4.2.11, 5.4.2.12). Catalysed by 2,3-bisphosphoglycerate-dependent phosphoglycerate mutase: SerAS9_1261; 2,3-bisphosphoglycerate-independent phosphoglycerate mutase: SerAS9_4916; 2,3-bisphosphoglycerate-dependent phosphoglycerate mutase: SerAS9_0618.
9) 2-Phospho-D-glycerate <=> Phosphoenolpyruvate. 2-Phospho-D-glycerate <=> Phosphoenolpyruvate + H2O (R00658, EC 4.2.1.11). Catalysed by enolase 1/2/3: SerAS9_0730.
10) Phosphoenolpyruvate <=> Pyruvate. ATP + Pyruvate <=> ADP + Phosphoenolpyruvate (R00200, EC 2.7.1.40). Catalysed by pyruvate kinase: SerAS9_2129, SerAS9_2862.

Lysine biosynthesis, succinyl-DAP pathway, aspartate => lysine (module M00016, complete in this genome):
1) L-Aspartate <=> 4-Phospho-L-aspartate. ATP + L-Aspartate <=> ADP + 4-Phospho-L-aspartate (R00480, EC 2.7.2.4). Catalysed by aspartate kinase: SerAS9_4581; bifunctional aspartokinase / homoserine dehydrogenase 1: SerAS9_0623; bifunctional aspartokinase / homoserine dehydrogenase 2: SerAS9_4881.
2) 4-Phospho-L-aspartate <=> L-Aspartate 4-semialdehyde. L-Aspartate 4-semialdehyde + Orthophosphate + NADP+ <=> 4-Phospho-L-aspartate + NADPH + H+ (R02291, EC 1.2.1.11). Catalysed by aspartate-semialdehyde dehydrogenase: SerAS9_4740.
3) L-Aspartate 4-semialdehyde <=> (2S,4S)-4-Hydroxy-2,3,4,5-tetrahydrodipicolinate. L-Aspartate 4-semialdehyde + Pyruvate <=> (2S,4S)-4-Hydroxy-2,3,4,5-tetrahydrodipicolinate + H2O (R10147, EC 4.3.3.7). Catalysed by 4-hydroxy-tetrahydrodipicolinate synthase: SerAS9_2163, SerAS9_3702, SerAS9_4730.
4) (2S,4S)-4-Hydroxy-2,3,4,5-tetrahydrodipicolinate <=> 2,3,4,5-Tetrahydrodipicolinate. 2,3,4,5-Tetrahydrodipicolinate + NAD+ + H2O <=> (2S,4S)-4-Hydroxy-2,3,4,5-tetrahydrodipicolinate + NADH + H+ (R04198, EC 1.17.1.8). Catalysed by 4-hydroxy-tetrahydrodipicolinate reductase: SerAS9_0646. Alternatively: 2,3,4,5-Tetrahydrodipicolinate + NADP+ + H2O <=> (2S,4S)-4-Hydroxy-2,3,4,5-tetrahydrodipicolinate + NADPH + H+ (R04199, EC 1.17.1.8). Catalysed by 4-hydroxy-tetrahydrodipicolinate reductase: SerAS9_0646.
5) 2,3,4,5-Tetrahydrodipicolinate <=> N-Succinyl-2-L-amino-6-oxoheptanedioate. Succinyl-CoA + 2,3,4,5-Tetrahydrodipicolinate + H2O <=> CoA + N-Succinyl-2-L-amino-6-oxoheptanedioate (R04365, EC 2.3.1.117). Catalysed by 2,3,4,5-tetrahydropyridine-2,6-dicarboxylate N-succinyltransferase: SerAS9_3982.
6) N-Succinyl-2-L-amino-6-oxoheptanedioate <=> N-Succinyl-LL-2,6-diaminoheptanedioate. N-Succinyl-LL-2,6-diaminoheptanedioate + 2-Oxoglutarate <=> N-Succinyl-2-L-amino-6-oxoheptanedioate + L-Glutamate (R04475, EC 2.6.1.17). Catalysed by acetylornithine/N-succinyldiaminopimelate aminotransferase: SerAS9_4674.
7) N-Succinyl-LL-2,6-diaminoheptanedioate <=> LL-2,6-Diaminoheptanedioate. N-Succinyl-LL-2,6-diaminoheptanedioate + H2O <=> Succinate + LL-2,6-Diaminoheptanedioate (R02734, EC 3.5.1.18). Catalysed by succinyl-diaminopimelate desuccinylase: SerAS9_3691.
8) LL-2,6-Diaminoheptanedioate <=> meso-2,6-Diaminoheptanedioate (R02735, EC 5.1.1.7). Catalysed by diaminopimelate epimerase: SerAS9_0143, SerAS9_1367.
9) meso-2,6-Diaminoheptanedioate <=> L-Lysine. meso-2,6-Diaminoheptanedioate <=> L-Lysine + CO2 (R00451, EC 4.1.1.20). Catalysed by diaminopimelate decarboxylase: SerAS9_4025.

Methionine biosynthesis, aspartate => homoserine => methionine (module M00017, complete in this genome):
1) L-Aspartate <=> 4-Phospho-L-aspartate. Reaction R00480 (SerAS9_4581, SerAS9_0623, SerAS9_4881), as in step 1 of module M00016.
2) 4-Phospho-L-aspartate <=> L-Aspartate 4-semialdehyde. Reaction R02291 (SerAS9_4740), as in step 2 of module M00016.
3) L-Aspartate 4-semialdehyde <=> L-Homoserine. L-Homoserine + NAD+ <=> L-Aspartate 4-semialdehyde + NADH + H+ (R01773, EC 1.1.1.3). Catalysed by bifunctional aspartokinase / homoserine dehydrogenase 1: SerAS9_0623; bifunctional aspartokinase / homoserine dehydrogenase 2: SerAS9_4881. Alternatively: L-Homoserine + NADP+ <=> L-Aspartate 4-semialdehyde + NADPH + H+ (R01775, EC 1.1.1.3). Catalysed by bifunctional aspartokinase / homoserine dehydrogenase 1: SerAS9_0623; bifunctional aspartokinase / homoserine dehydrogenase 2: SerAS9_4881.
4) L-Homoserine <=> O-Succinyl-L-homoserine. Succinyl-CoA + L-Homoserine <=> CoA + O-Succinyl-L-homoserine (R01777, EC 2.3.1.46). Catalysed by homoserine O-succinyltransferase/O-acetyltransferase: SerAS9_4601.
5) O-Succinyl-L-homoserine <=> L-Cystathionine. O-Succinyl-L-homoserine + L-Cysteine <=> L-Cystathionine + Succinate (R03260, EC 2.5.1.48). Catalysed by cystathionine gamma-synthase: SerAS9_4882.
6) From the product of step 3: L-Homoserine <=> O-Phospho-L-homoserine. ATP + L-Homoserine <=> ADP + O-Phospho-L-homoserine (R01771, EC 2.7.1.39). Catalysed by homoserine kinase: SerAS9_0624.
7) O-Phospho-L-homoserine <=> L-Cystathionine. Reaction R13363. No gene is listed for this step.
8) L-Cystathionine <=> L-Homocysteine. L-Cystathionine + H2O <=> L-Homocysteine + Ammonia + Pyruvate (R01286, EC 4.4.1.13). Catalysed by cysteine-S-conjugate beta-lyase: SerAS9_3230, SerAS9_4301, SerAS9_4355; cysteine-S-conjugate beta-lyase: SerAS9_2216, SerAS9_2884.
9) L-Homocysteine <=> L-Methionine. 5-Methyltetrahydrofolate + L-Homocysteine <=> Tetrahydrofolate + L-Methionine (R00946, EC 2.1.1.13). Catalysed by 5-methyltetrahydrofolate--homocysteine methyltransferase: SerAS9_4592. Alternatively: 5-Methyltetrahydropteroyltri-L-glutamate + L-Homocysteine <=> Tetrahydropteroyltri-L-glutamate + L-Methionine (R04405, EC 2.1.1.14). Catalysed by 5-methyltetrahydropteroyltriglutamate--homocysteine methyltransferase: SerAS9_0198, SerAS9_3242.

Riboflavin biosynthesis, plants and bacteria, GTP => riboflavin/FMN/FAD (module M00125, complete in this genome):
1) GTP <=> 2,5-Diamino-6-(5-phospho-D-ribosylamino)pyrimidin-4(3H)-one. GTP + 4 H2O <=> Formate + 2,5-Diamino-6-(5-phospho-D-ribosylamino)pyrimidin-4(3H)-one + 2 Orthophosphate (R00425, EC 3.5.4.25). Catalysed by GTP cyclohydrolase II: SerAS9_2648.
2) 2,5-Diamino-6-(5-phospho-D-ribosylamino)pyrimidin-4(3H)-one <=> 5-Amino-6-(5'-phosphoribosylamino)uracil. 2,5-Diamino-6-(5-phospho-D-ribosylamino)pyrimidin-4(3H)-one + H2O <=> 5-Amino-6-(5'-phosphoribosylamino)uracil + Ammonia (R03459, EC 3.5.4.26). Catalysed by diaminohydroxyphosphoribosylaminopyrimidine deaminase / 5-amino-6-(5-phosphoribosylamino)uracil reductase: SerAS9_0985.
3) 5-Amino-6-(5'-phosphoribosylamino)uracil <=> 5-Amino-6-(5'-phospho-D-ribitylamino)uracil. 5-Amino-6-(5'-phospho-D-ribitylamino)uracil + NADP+ <=> 5-Amino-6-(5'-phosphoribosylamino)uracil + NADPH + H+ (R03458, EC 1.1.1.193). Catalysed by diaminohydroxyphosphoribosylaminopyrimidine deaminase / 5-amino-6-(5-phosphoribosylamino)uracil reductase: SerAS9_0985.
4) 5-Amino-6-(5'-phospho-D-ribitylamino)uracil <=> 5-Amino-6-(1-D-ribitylamino)uracil. 5-Amino-6-(5'-phospho-D-ribitylamino)uracil + H2O <=> 5-Amino-6-(1-D-ribitylamino)uracil + Orthophosphate (R07280, EC 3.1.3.104). Catalysed by FMN hydrolase / 5-amino-6-(5-phospho-D-ribitylamino)uracil phosphatase: SerAS9_0146.
